1440772.3 (emmamglass/Bacterial_Pathogens_GENRE_Database): Inositol phosphate metabolism
Organism: Streptococcus pyogenes STAB901
5 reactions and 3 genes.
The model file names no subsystems; reactions are grouped by the subsystem or pathway that their identifiers have in BiGG, VMH, KEGG or MetaCyc, so a group may be only a fragment of its pathway.
Identifiers like spg:SpyM3_0883 are KEGG genes, often of other species, which seem to stand in for this genome's matching genes.

1. 1D-myo-Inositol 1-phosphate phosphohydrolase (rxn30897_c), EC 3.1.3.25
   Inositol 1-phosphate + H2O => L-Inositol + Phosphate  (cytosol)
   Genes: spg:SpyM3_0883

2. CDPdiacylglycerol:myo-inositol 3-phosphatidyltransferase (rxn06046_c), EC 2.7.8.11
   L-Inositol + CDP-diacylglycerol <=> 1-Phosphatidyl-myo-inositol + CMP + H+  (cytosol)

3. 1D-myo-Inositol 4-phosphate phosphohydrolase (rxn28169_c), EC 3.1.3.25
   Inositol 4-phosphate + H2O => Phosphate + L-Inositol  (cytosol)
   Genes: spg:SpyM3_0883

4. scyllo-inositol:NADP+ oxidoreductase (rxn16801_c), EC 1.1.1.-, 1.1.1.371
   scyllo-Inositol + NADP <=> 2-Inosose + NADPH + H+  (cytosol)
   Genes: sph:MGAS10270_Spy0363

5. D-Chiro-Inositol:Nad+ Oxidoreductase (rxn16798_c), EC 1.1.1.18, 1.1.1.369
   (+)-chiro-inositol + NAD <=> (2R,3R,4S,5S,6R)-2,3,4,5,6-pentahydroxycyclohexanone + NADH + H+  (cytosol)
   Genes: mauu:NCTC10437_03750

Genes: spg:SpyM3_0883, sph:MGAS10270_Spy0363, mauu:NCTC10437_03750